Bacteroides dorei DSM 17855 (cgj-tang/MAMBO_MCMC_run): genome-scale metabolic model of Phocaeicola dorei DSM 17855
File Bacteroides_25.xml in the GitHub repository cgj-tang/MAMBO_MCMC_run.

The model has 1151 reactions, 1041 metabolites and 858 genes. Metabolites by compartment: cytosol 942, extracellular 99.
The model file names no subsystems; reactions are grouped by the subsystem or pathway that their identifiers have in BiGG, VMH, KEGG or MetaCyc, so a group may be only a fragment of its pathway.

Subsystems (reactions, genes):
- Exchange and demand reactions: 93, 0
- Cofactor and Prosthetic Group Biosynthesis: 84, 79
- Glycerophospholipid metabolism: 80, 12
- Fatty acid synthesis: 79, 16
- Transport, extracellular: 60, 42
- Nucleotide Salvage Pathway: 60, 32
- Alternate Carbon Metabolism: 58, 97
- Cell Envelope Biosynthesis: 54, 41
- Transport: 44, 37
- Lipopolysaccharide Biosynthesis / Recycling: 27, 10
- Arginine and proline metabolism: 24, 28
- Valine, leucine, and isoleucine metabolism: 22, 14
- Purine and Pyrimidine Biosynthesis: 22, 27
- Cell wall biosynthesis: 20, 3
- Glycolysis / Gluconeogenesis: 18, 32
- Tyrosine, Tryptophan, and Phenylalanine Metabolism: 17, 19
- Exchange/demand reaction: 17, 107
- Folate Metabolism: 16, 15
- Nucleotide interconversion: 15, 11
- Peptide metabolism: 15, 6
- Pentose phosphate pathway: 15, 23
- Reactions with no subsystem: 14, 14
- Histidine metabolism: 14, 14
- Citric Acid Cycle: 13, 13
- Pyrimidine synthesis: 12, 2
- Biotin metabolism: 11, 5
- Pyruvate metabolism: 10, 17
- Alanine and Aspartate Metabolism: 10, 19
- Threonine and Lysine Metabolism: 10, 11
- Oxidative Phosphorylation: 10, 8
- Vitamins and Cofactor Biosynthesis: 8, 7
- Starch and sucrose metabolism: 8, 15
- Porphyrin and chlorophyll metabolism: 8, 9
- Methionine Metabolism: 7, 7
- Glutamate metabolism: 7, 12
- Methionine and cysteine metabolism: 6, 11
- Glycine, serine, alanine, and threonine metabolism: 6, 7
- Aminosugar metabolism: 5, 8
- Cysteine Metabolism: 5, 11
- Vitamin B6 metabolism: 5, 3
- NAD Metabolism: 5, 7
- Glycine and Serine Metabolism: 5, 5
- Lysine metabolism: 4, 1
- Purine catabolism: 4, 1
- Pentose and glucuronate interconversions: 4, 7
- Membrane Lipid Metabolism: 4, 9
- Ubiquinone and other terpenoid-quinone biosynthesis: 4, 6
- Lipopolysaccharide biosynthesis: 4, 4
- Fatty acid activation: 4, 6
- Fructose and mannose metabolism: 4, 6
- Peptidoglycan Metabolism: 4, 3
- Amino Acid Metabolism: 3, 4
- Butanoate metabolism: 3, 5
- Nucleotide Metabolism: 3, 4
- Vitamin B12 metabolism: 3, 3
- Glyoxylate and dicarboxylate metabolism: 3, 2
- Terpenoid backbone biosynthesis: 3, 2
- COA SYNTHESIS: 3, 4
- Glyoxylate Metabolism: 3, 1
- Inositol phosphate metabolism: 3, 2
- TETRAHYDROBIOPTERIN METABOLISM: 3, 1
- Aminosugars metabolism: 2, 14
- Thiamine metabolism: 2, 2
- Redox Metabolism: 2, 3
- Phenylalanine, tyrosine and tryptophan biosynthesis: 2, 3
- Plant polysaccharide degradation: 2, 5
- Respiration: 2, 9
- Nitrogen metabolism: 2, 1
- Pyrimidine metabolism: 2, 3
- Folate biosynthesis: 2, 2
- Riboflavin metabolism: 2, 3
- Galactose metabolism: 2, 3
- Purine synthesis: 2, 3
- Methylglyoxal Metabolism: 2, 2
- Gluconeogenesis: 2, 1
- Tryptophan metabolism: 2, 2
- Aminobenzoate degradation: 1, 2
- Murein Recycling: 1, 0
- Energy Production and Conversion: 1, 2
- UREA CYCLE: 1, 1
- Selenoamino acid metabolism: 1, 1
- Phosphonate and phosphinate metabolism: 1, 1
- Urea cycle/amino group metabolism: 1, 2
- Alternate Carbon and Nitrogen source, Amines and Polyamines Metabolism: 1, 3
- Fatty Acid Degradation: 1, 6
- Glycine, serine and threonine metabolism: 1, 1
- One carbon pool by folate: 1, 2
- Peptidoglycan biosynthesis: 1, 1
- Alternate Carbon and Nitrogen source, Dipeptide Metabolism: 1, 6
- Amino acids and related molecules: 1, 1
- Phenylalanine metabolism: 1, 1
- Tyrosine metabolism: 1, 1
- Anaplerotic Reactions: 1, 1
- Propanoate metabolism: 1, 2
- Oxidoreduction of electron transfer metabolites: 1, 10
- Nucleotides and nucleic acids: 1, 1
- Nicotinate and nicotinamide metabolism: 1, 0
- Purine metabolism: 1, 1
- Vitamin B2 metabolism: 1, 3
- aminophosphonate metabolism: 1, 1
- TCA cycle: 1, 2
- Cofactor biosynthesis: Vitamin B12: 1, 1
- Central Metabolism: 1, 1
- CoA Biosynthesis: 1, 1
- ATP-driven transport: 1, 0
- Raffinose Metabolism: 1, 1
- LIPOATE METABOLISM: 1, 1
- Nucleotides: 1, 2
- ROS Detoxification: 1, 1
- Cofactor and Prosthetic Group Metabolism: 1, 4
- Sulfur metabolism: 1, 1
- Ubiquinone Biosynthesis: 1, 2

Biomass reaction biomass0: 0.0078094 acyl carrier protein + 0.029088 Peptidoglycan polymer (n subunits) + 0.50006 L-alanine + 0.0078094 S-Adenosyl-L-methionine + 0.28827 L-argininium(1+) + 0.23468 L-asparagine + 0.23468 L-aspartate(1-) + 40.1701 ATP + 0.0078094 calcium(2+) + 0.0078094 Chloride + 0.0078094 Coenzyme A + 0.0078094 Co2+ + 0.029088 core oligosaccharide lipid A + 0.12988 CTP + 0.0078094 Cu2+ + 0.08898 L-cysteine + 0.011747 dATP + 0.011747 dCTP + 0.011747 dGTP + DNA replication + 0.011747 dTTP + 0.0078094 Flavin adenine dinucleotide oxidized + 0.0078094 Fe2+ + 0.0078094 Fe3+ + 0.25601 L-glutamine + 0.25601 L-glutamate(1-) + 0.5958 Glycine + 0.2091 GTP + 34.7965 Water + 0.092623 L-histidine + 0.28255 L-isoleucine + 0.0078094 potassium + 0.43866 L-leucine + 0.33355 L-lysinium(1+) + 0.14934 L-methionine + 0.0078094 magnesium + 0.0078094 Mn2+ + 0.0078094 Nicotinamide adenine dinucleotide + 0.0078094 Nicotinamide adenine dinucleotide phosphate + 0.18056 L-phenylalanine + 0.21543 L-proline + Protein biosynthesis + 0.0078094 Pyridoxal 5'-phosphate + 0.0078094 Riboflavin + RNA transcription + 0.2097 L-serine + 0.0078094 sulfate + 0.24665 L-threonine + 0.055157 L-tryptophan + 0.13425 L-tyrosine + 0.029088 Undecaprenyl diphosphate + 0.14027 UTP + 0.4116 L-valine + 0.0078094 Zinc => 0.029088 Peptidoglycan polymer (n-1 subunits) + 40 ADP + 0.0078094 apoprotein + Produced biomass + 40 proton + 39.9922 hydrogenphosphate + 0.6024 Diphosphate